One subsystem of 1056_or_mb1_mdr_rdr_dp_mb2_lib_bz_fix (JorgeAEP/JorgeEspejel_MasterThesis), a genome-scale metabolic model of an organism or community that the file does not name: 3 reactions and 2 genes.
The model file names no subsystems; reactions are grouped by the subsystem or pathway that their identifiers have in BiGG, VMH, KEGG or MetaCyc, so a group may be only a fragment of its pathway.

reaction | equation | compartment | EC | gene rule | PMID
Branched-chain-amino-acid transaminase | (S)-3-Methyl-2-oxopentanoate + L-Glutamate <=> 2-Oxoglutarate + L-Isoleucine | cytosol | - | LGNGDG_01770 | -
D-alanine transaminase | 2-Oxoglutarate + D-Alanine <=> D-Glutamate + Pyruvate | cytosol | 2.6.1.21 | LGNGDG_00690 | -
OIVD2E | (S)-3-Methyl-2-oxopentanoate + Coenzyme A + 4 H+ + Nicotinamide adenine dinucleotide => CO2 + 2-methylbutanoyl-CoA + Nicotinamide adenine dinucleotide - reduced | cytosol | - | - | -

Subsystem: Stickland Reaction